# Cardiolipin Biosynthesis CL(i-13:0/17:0/17:0/21:0) (SMP0224834)

Organism: Homo sapiens
Category: Metabolite Pathway / Metabolic

## Description
Cardiolipin (CL) is an important component of the inner mitochondrial membrane where it constitutes about 20% of the total lipid composition. It is essential for the optimal function of numerous enzymes that are involved in mitochondrial energy metabolism (Wikipedia). Cardiolipin biosynthesis occurs mainly in the mitochondria, but there also exists an alternative synthesis route for CDP-diacylglycerol that takes place in the endoplasmic reticulum. This second route may supplement this pathway. All membrane-localized enzymes are coloured dark green in the image. First, dihydroxyacetone phosphate (or glycerone phosphate) from glycolysis is used by the cytosolic enzyme glycerol-3-phosphate dehydrogenase [NAD(+)] to synthesize sn-glycerol 3-phosphate. Second, the mitochondrial outer membrane enzyme glycerol-3-phosphate acyltransferase esterifies an acyl-group to the sn-1 position of sn-glycerol 3-phosphate to form 1-acyl-sn-glycerol 3-phosphate (lysophosphatidic acid or LPA). Third, the enzyme 1-acyl-sn-glycerol-3-phosphate acyltransferase converts LPA into phosphatidic acid (PA or 1,2-diacyl-sn-glycerol 3-phosphate) by esterifying an acyl-group to the sn-2 position of the glycerol backbone. PA is then transferred to the inner mitochondrial membrane to continue cardiolipin synthesis. Fourth, magnesium-dependent phosphatidate cytidylyltransferase catalyzes the conversion of PA into CDP-diacylglycerol. Fifth, CDP-diacylglycerol--glycerol-3-phosphate 3-phosphatidyltransferase synthesizes phosphatidylglycerophosphate (PGP). Sixth, phosphatidylglycerophosphatase and protein-tyrosine phosphatase dephosphorylates PGP to form phosphatidylglycerol (PG). Last, cardiolipin synthase catalyzes the synthesis of cardiolipin by transferring a phosphatidyl group from a second CDP-diacylglycerol to PG. It requires a divalent metal cation cofactor.

## References
PMID 16678169, PMID 21173190, PMID 22409430, PMID 18238778, PMID 16460752, PMID 24549054, PMID 7772607, PMID 14702039, PMID 17974005